AGORA 1.03 Lactobacillus ruminis ATCC 25644: Plant polysaccharide degradation
Organism: Lactobacillus ruminis ATCC 25644
6 reactions and 6 genes.

- H2O + mannotriose (beta-1,4) <-> D-Galactose + Melibiose in the cytosol. Alpha-galactosidase (EC 3.2.1.22), encoded by 525362.3.peg.293 or 525362.3.peg.300.
- H2O + Stachyose <-> D-Galactose + Raffinose in the cytosol. a-galactosidase (stachyose), encoded by 525362.3.peg.293 or 525362.3.peg.300.
- H2O + Raffinose -> D-Galactose + Sucrose in the cytosol. Raffinose galactohydrolase (EC 3.2.1, 3.2.1.22), encoded by 525362.3.peg.293 or 525362.3.peg.300.
- H2O + Sucrose -> D-Fructose + D-glucose in the cytosol. sucrose hydrolyzing enzyme (EC 2.4.1.10, 2.4.1.4, 2.4.1.9), encoded by 525362.3.peg.1651 or 525362.3.peg.356.
- H2O + Raffinose -> D-Fructose + Melibiose in the cytosol. raffinose hydrolyzing enzyme (EC 3.2.1.26), encoded by 525362.3.peg.1609 or 525362.3.peg.359.
- H2O + Melibiose -> D-Galactose + D-glucose in the cytosol. a-galactosidase (melibiose) (EC 3.2.1.22), encoded by 525362.3.peg.293 or 525362.3.peg.300.

Genes: 525362.3.peg.293, 525362.3.peg.300, 525362.3.peg.1609, 525362.3.peg.359, 525362.3.peg.1651, 525362.3.peg.356